Halo_GEM_v1 (Halo-GEM): fatty acid elongation -- saturated
Organism: an organism that the file does not name
3 reactions and 5 genes.

- 3-Oxoacyl-[acyl-carrier protein] + NADPH + H+ => NADP+ + (R)-3-Hydroxyacyl-[acyl-carrier protein] in the cytosol. NADPH-dependent beta-ketoacyl reductase;(3R)-3-hydroxyacyl-[acyl-carrier protein]:NADP+ oxidoreductase;3-oxoacyl-[ACP] reductase (EC 2.3.1.86, 2.3.1.85, 1.1.1.100), encoded by TD01GL002267. Rhea 17399; KEGG R02767.
- (R)-3-Hydroxyacyl-[acyl-carrier protein] => trans-2,3-Dehydroacyl-[acyl-carrier protein] + H2O in the cytosol. (3R)-3-hydroxyacyl-[acyl-carrier protein] dehydratase;3-hydroxyacyl-[acp] dehydratase;(R)3-hydroxyacyl-[acp]-[acyl-carrier protein]hydro-lyase (trans-Delta2-enoyl-[acyl-carrier-protein]-forming) (EC 2.3.1.86, 2.3.1.85, 4.2.1.59), encoded by TD01GL000148 or TD01GL000534. Rhea 13098; KEGG R10208.
- NADH + H+ + trans-2,3-Dehydroacyl-[acyl-carrier protein] => NAD+ + Saturated-Fatty-Acyl-ACPs in the cytosol. enoyl-[acyl-carrier-protein] reductase (NADH);2,3,4-saturated-fatty-acid-[acp] reductase;2,3,4-saturated fatty acyl-[acp]:NAD+ oxidoreductase (EC 1.3.1.9), encoded by TD01GL002790 or TD01GL002067. KEGG R01403.